One subsystem of 515619.6 (emmamglass/PATHGENN), a genome-scale metabolic model of Agathobacter rectalis ATCC 33656: 15 reactions and 19 genes.
The model file names no subsystems; reactions are grouped by the subsystem or pathway that their identifiers have in BiGG, VMH, KEGG or MetaCyc, so a group may be only a fragment of its pathway.
Identifiers like lbj:LBJ_1632 are KEGG genes, often of other species, which seem to stand in for this genome's matching genes.

- H+ + ps_BS <-> Phosphatidylethanolamine + CO2 in the cytosol. Phsophatidyl-L-serine carboxy-lyase (EC 4.1.1.65), encoded by lbj:LBJ_1632 or lbl:LBL_1850 or ere:EUBREC_2565.
- CTP + 1,2-diacyl-sn-glycerol 3-phosphate <-> PPi + CDP-diacylglycerol in the cytosol. CTP:phosphatidate cytidyltransferase (EC 2.7.7.41), encoded by ere:EUBREC_1768.
- Glycerol-3-phosphate + CDP-diacylglycerol <-> CMP + H+ + Phosphatidylglycerophosphate in the cytosol. CDPdiacylglycerol:sn-glycerol-3-phosphate 3-phosphatidyltransferase (EC 2.7.8.5), encoded by ere:EUBREC_1676.
- Phosphatidylglycerophosphate + H2O <-> Phosphatidylglycerol + Phosphate in the cytosol. Phosphatidylglycerophosphate phosphohydrolase (EC 3.1.3.27), encoded by spg:SpyM3_1587.
- 2 Phosphatidylglycerol <-> Glycerol + Cardiolipin in the cytosol. cardiolipin synthase (EC 2.7.8.-), encoded by ere:EUBREC_0199 or llu:AKJ09_06627 or xph:XppCFBP6546_13635 or bfl:Bfl433 or asl:Aeqsu_0779 or anr:Ana3638_18280 or ere:EUBREC_1933.
- CDP-diacylglycerol + Phosphatidylglycerol <-> Cardiolipin + CMP + H+ in the cytosol. Cdp-Diacylglycerol:Phosphatidylglycerol 3-Phosphatidyltransferase (EC 2.7.8.-), encoded by ere:EUBREC_3482.
- Phosphocholine + CTP <-> CDPcholine + PPi in the cytosol. Cholinephosphate Cytidylyltransferase (EC 2.7.7.15), encoded by ere:EUBREC_2650.
- Glycerophosphoethanolamine + H2O -> Aminoethanol + H+ + Glycerol-3-phosphate in the cytosol. Glycerophosphodiester phosphodiesterase (Glycerophosphoethanolamine) (EC 3.1.4.2, 3.1.4.46), encoded by ere:EUBREC_0409.
- Glycerol-3-phosphate + NAD <-> Glycerone-phosphate + NADH + H+ in the cytosol. 1.1.1.8-RXN (EC 1.1.1.94), encoded by ere:EUBREC_2285.
- NADP + Glycerol-3-phosphate <-> NADPH + H+ + Glycerone-phosphate in the cytosol. Glycerol-3-Phosphate Dehydrogenase (Nad(P)+)-(Nadp) (EC 1.1.1.94), encoded by ere:EUBREC_2285.
- FAD + Glycerol-3-phosphate <-> Glycerone-phosphate + FADH2 in the cytosol. RXN-6841 (EC 1.1.5.3, 1.1.99.5), encoded by ere:EUBREC_2588.
- DL-Glyceryl 1-phosphate + NAD <-> NADH + H+ + Glycerone-phosphate in the cytosol. Sn-Glycerol-1-Phosphate:Nad 2-Oxidoreductase (EC 1.1.1.261), encoded by ere:EUBREC_2435.
- NADP + DL-Glyceryl 1-phosphate <-> NADPH + H+ + Glycerone-phosphate in the cytosol. Sn-Glycerol-1-Phosphate:Nadp 2-Oxidoreductase (EC 1.1.1.261), encoded by ere:EUBREC_2435.
- CTP + Glycerol-3-phosphate <-> CDPglycerol + PPi in the cytosol. CTP:sn-glycerol-3-phosphate cytidylyltransferase (EC 2.7.7.39), no gene assigned.
- Glycerophosphocholine + H2O -> Choline + H+ + Glycerol-3-phosphate in the cytosol. Sn-Glycero-3-Phosphocholine Glycerophosphohydrolase (EC 3.1.4.2, 3.1.4.46), encoded by ere:EUBREC_0409.

Subsystem: Glycerophospholipid metabolism